A KEGG organism pathway
Organism: Riemerella anatipestifer ATCC 11845 = DSM 15868 (Prokaryotes > Bacteria > Bacteroidota > Riemerella)
Projected from a reference pathway through KEGG orthologs, so not all of it need apply to this organism.

## Reaction sequence 1
1) Chorismate => Anthranilate. Chorismate + Ammonia <=> Anthranilate + Pyruvate + H2O (R00985, EC 4.1.3.27). Catalysed by anthranilate synthase component I: Riean_0240; anthranilate synthase component II: Riean_0239. Alternatively: Chorismate + L-Glutamine <=> Anthranilate + Pyruvate + L-Glutamate (R00986, EC 4.1.3.27). Catalysed by anthranilate synthase component I: Riean_0240; anthranilate synthase component II: Riean_0239.
2) Anthranilate => N-(5-Phospho-D-ribosyl)anthranilate. N-(5-Phospho-D-ribosyl)anthranilate + Diphosphate <=> Anthranilate + 5-Phospho-alpha-D-ribose 1-diphosphate (R01073, EC 2.4.2.18). Catalysed by anthranilate phosphoribosyltransferase: Riean_0238.
3) N-(5-Phospho-D-ribosyl)anthranilate <=> 1-(2-Carboxyphenylamino)-1-deoxy-D-ribulose 5-phosphate (R03509, EC 5.3.1.24). Catalysed by phosphoribosylanthranilate isomerase: Riean_0235.
4) 1-(2-Carboxyphenylamino)-1-deoxy-D-ribulose 5-phosphate => Indoleglycerol phosphate. 1-(2-Carboxyphenylamino)-1-deoxy-D-ribulose 5-phosphate <=> Indoleglycerol phosphate + CO2 + H2O (R03508, EC 4.1.1.48). Catalysed by indole-3-glycerol phosphate synthase: Riean_0236.
5) Indoleglycerol phosphate => L-Tryptophan. L-Serine + Indoleglycerol phosphate <=> L-Tryptophan + D-Glyceraldehyde 3-phosphate + H2O (R02722, EC 4.2.1.20). Catalysed by tryptophan synthase alpha chain: Riean_0232; tryptophan synthase beta chain: Riean_0234.

## Reaction sequence 2
1) Glycerone phosphate <=> D-Glyceraldehyde 3-phosphate. D-Glyceraldehyde 3-phosphate <=> Glycerone phosphate (R01015, EC 5.3.1.1). Catalysed by triosephosphate isomerase (TIM): Riean_0266.
2) D-Glyceraldehyde 3-phosphate <=> 3-Phospho-D-glyceroyl phosphate. D-Glyceraldehyde 3-phosphate + Orthophosphate + NAD+ <=> 3-Phospho-D-glyceroyl phosphate + NADH + H+ (R01061, EC 1.2.1.12). Catalysed by glyceraldehyde 3-phosphate dehydrogenase (phosphorylating): Riean_0594.
3) 3-Phospho-D-glyceroyl phosphate <=> 3-Phospho-D-glycerate. ATP + 3-Phospho-D-glycerate <=> ADP + 3-Phospho-D-glyceroyl phosphate (R01512, EC 2.7.2.3). Catalysed by phosphoglycerate kinase: Riean_1089.
4) 3-Phospho-D-glycerate <=> 2-Phospho-D-glycerate. 2-Phospho-D-glycerate <=> 3-Phospho-D-glycerate (R01518, EC 5.4.2.12). Catalysed by 2,3-bisphosphoglycerate-independent phosphoglycerate mutase: Riean_0163.
5) 2-Phospho-D-glycerate <=> Phosphoenolpyruvate. 2-Phospho-D-glycerate <=> Phosphoenolpyruvate + H2O (R00658, EC 4.2.1.11). Catalysed by enolase 1/2/3: Riean_0874.
6) Phosphoenolpyruvate => Pyruvate. ATP + Pyruvate <=> ADP + Phosphoenolpyruvate (R00200, EC 2.7.1.40). Catalysed by pyruvate kinase: Riean_0978.

## Reaction sequence 3
1) D-Fructose 6-phosphate + D-Glyceraldehyde 3-phosphate <=> D-Erythrose 4-phosphate + D-Xylulose 5-phosphate (R01067, EC 2.2.1.1). Catalysed by transketolase: Riean_0363, Riean_0370.
2) D-Erythrose 4-phosphate + D-Fructose 6-phosphate <=> Sedoheptulose 7-phosphate + D-Glyceraldehyde 3-phosphate. Sedoheptulose 7-phosphate + D-Glyceraldehyde 3-phosphate <=> D-Erythrose 4-phosphate + D-Fructose 6-phosphate (R08575, EC 2.2.1.2). Catalysed by transaldolase: Riean_0060.
3) Sedoheptulose 7-phosphate + D-Glyceraldehyde 3-phosphate <=> D-Ribose 5-phosphate + D-Xylulose 5-phosphate (R01641, EC 2.2.1.1). Catalysed by transketolase: Riean_0363, Riean_0370.
4) D-Xylulose 5-phosphate <=> D-Ribulose 5-phosphate. D-Ribulose 5-phosphate <=> D-Xylulose 5-phosphate (R01529, EC 5.1.3.1). Catalysed by ribulose-phosphate 3-epimerase: Riean_0675.
5) D-Ribulose 5-phosphate <=> D-Ribose 5-phosphate. D-Ribose 5-phosphate <=> D-Ribulose 5-phosphate (R01056, EC 5.3.1.6). Catalysed by ribose 5-phosphate isomerase B: Riean_1170.

## Reaction sequence 4
1) Oxaloacetate + Acetyl-CoA => Citrate. Citrate + CoA <=> Acetyl-CoA + H2O + Oxaloacetate (R00351, EC 2.3.3.1). Catalysed by citrate synthase: Riean_0875.
2) Citrate => Isocitrate. Citrate <=> cis-Aconitate + H2O (R01325, EC 4.2.1.3). Catalysed by aconitate hydratase A / 2-methylisocitrate dehydratase: Riean_1795. Then: Isocitrate <=> cis-Aconitate + H2O (R01900, EC 4.2.1.3). Catalysed by aconitate hydratase A / 2-methylisocitrate dehydratase: Riean_1795. Alternatively: Citrate <=> Isocitrate (R01324, EC 4.2.1.3). Catalysed by aconitate hydratase A / 2-methylisocitrate dehydratase: Riean_1795.
3) Isocitrate => 2-Oxoglutarate. Isocitrate + NADP+ <=> Oxalosuccinate + NADPH + H+ (R01899, EC 1.1.1.42). Catalysed by isocitrate dehydrogenase: Riean_0199. Then: Oxalosuccinate <=> 2-Oxoglutarate + CO2 (R00268, EC 1.1.1.42). Catalysed by isocitrate dehydrogenase: Riean_0199. Alternatively: Isocitrate + NADP+ <=> 2-Oxoglutarate + CO2 + NADPH + H+ (R00267, EC 1.1.1.42). Catalysed by isocitrate dehydrogenase: Riean_0199.

## Reaction sequence 5
1) L-Serine => O-Acetyl-L-serine. L-Serine + Acetyl-CoA <=> O-Acetyl-L-serine + CoA (R00586, EC 2.3.1.30). Catalysed by serine O-acetyltransferase: Riean_0856, Riean_1628.
2) O-Acetyl-L-serine + Hydrogen sulfide => L-Cysteine. O-Acetyl-L-serine + Hydrogen sulfide <=> L-Cysteine + Acetate (R00897, EC 2.5.1.47). Catalysed by cysteine synthase: Riean_1629.

## Reaction sequence 6 (genes listed for only part of it)
1) L-Aspartate => 4-Phospho-L-aspartate. ATP + L-Aspartate <=> ADP + 4-Phospho-L-aspartate (R00480, EC 2.7.2.4). Catalysed by aspartate kinase: Riean_0619; bifunctional aspartokinase / homoserine dehydrogenase 1: Riean_1577.
2) 4-Phospho-L-aspartate => L-Aspartate 4-semialdehyde. L-Aspartate 4-semialdehyde + Orthophosphate + NADP+ <=> 4-Phospho-L-aspartate + NADPH + H+ (R02291, EC 1.2.1.11). Catalysed by aspartate-semialdehyde dehydrogenase: Riean_1072.
3) L-Aspartate 4-semialdehyde => (2S,4S)-4-Hydroxy-2,3,4,5-tetrahydrodipicolinate. L-Aspartate 4-semialdehyde + Pyruvate <=> (2S,4S)-4-Hydroxy-2,3,4,5-tetrahydrodipicolinate + H2O (R10147, EC 4.3.3.7). Catalysed by 4-hydroxy-tetrahydrodipicolinate synthase: Riean_0023.
4) (2S,4S)-4-Hydroxy-2,3,4,5-tetrahydrodipicolinate => 2,3,4,5-Tetrahydrodipicolinate. 2,3,4,5-Tetrahydrodipicolinate + NAD+ + H2O <=> (2S,4S)-4-Hydroxy-2,3,4,5-tetrahydrodipicolinate + NADH + H+ (R04198, EC 1.17.1.8). Catalysed by 4-hydroxy-tetrahydrodipicolinate reductase: Riean_0123. Alternatively: 2,3,4,5-Tetrahydrodipicolinate + NADP+ + H2O <=> (2S,4S)-4-Hydroxy-2,3,4,5-tetrahydrodipicolinate + NADPH + H+ (R04199, EC 1.17.1.8). Catalysed by 4-hydroxy-tetrahydrodipicolinate reductase: Riean_0123.
5) 2,3,4,5-Tetrahydrodipicolinate => N-Succinyl-2-L-amino-6-oxoheptanedioate. Succinyl-CoA + 2,3,4,5-Tetrahydrodipicolinate + H2O <=> CoA + N-Succinyl-2-L-amino-6-oxoheptanedioate (R04365, EC 2.3.1.117). Catalysed by 2,3,4,5-tetrahydropyridine-2,6-dicarboxylate N-succinyltransferase: Riean_0140.
6) N-Succinyl-2-L-amino-6-oxoheptanedioate => N-Succinyl-LL-2,6-diaminoheptanedioate. N-Succinyl-LL-2,6-diaminoheptanedioate + 2-Oxoglutarate <=> N-Succinyl-2-L-amino-6-oxoheptanedioate + L-Glutamate (R04475, EC 2.6.1.17). Catalysed by acetylornithine/N-succinyldiaminopimelate aminotransferase: Riean_1619.
7) N-Succinyl-LL-2,6-diaminoheptanedioate => LL-2,6-Diaminoheptanedioate. Reaction R02734. No gene is listed for this step.
8) LL-2,6-Diaminoheptanedioate <=> meso-2,6-Diaminoheptanedioate (R02735, EC 5.1.1.7). Catalysed by diaminopimelate epimerase: Riean_0433.
9) meso-2,6-Diaminoheptanedioate => L-Lysine. meso-2,6-Diaminoheptanedioate <=> L-Lysine + CO2 (R00451, EC 4.1.1.20). Catalysed by diaminopimelate decarboxylase: Riean_1021.

## Reaction sequence 7 (genes listed for only part of it)
1) L-Aspartate => 4-Phospho-L-aspartate. Reaction R00480 (Riean_0619, Riean_1577), as in step 1 of reaction sequence 6.
2) 4-Phospho-L-aspartate => L-Aspartate 4-semialdehyde. Reaction R02291 (Riean_1072), as in step 2 of reaction sequence 6.
3) L-Aspartate 4-semialdehyde => L-Homoserine. L-Homoserine + NAD+ <=> L-Aspartate 4-semialdehyde + NADH + H+ (R01773, EC 1.1.1.3). Catalysed by bifunctional aspartokinase / homoserine dehydrogenase 1: Riean_1577. Alternatively: L-Homoserine + NADP+ <=> L-Aspartate 4-semialdehyde + NADPH + H+ (R01775, EC 1.1.1.3). Catalysed by bifunctional aspartokinase / homoserine dehydrogenase 1: Riean_1577.
4) L-Homoserine => O-Succinyl-L-homoserine. Succinyl-CoA + L-Homoserine <=> CoA + O-Succinyl-L-homoserine (R01777, EC 2.3.1.46). Catalysed by homoserine O-acetyltransferase/O-succinyltransferase: Riean_1578.
5) O-Succinyl-L-homoserine => L-Cystathionine. Reaction R03260. No gene is listed for this step.
6) From the product of step 3: L-Homoserine => O-Phospho-L-homoserine. Reaction R01771. No gene is listed for this step.
7) O-Phospho-L-homoserine => L-Cystathionine. Reaction R13363. No gene is listed for this step.
8) L-Cystathionine => L-Homocysteine. Reaction R01286. No gene is listed for this step.
9) L-Homocysteine => L-Methionine. 5-Methyltetrahydrofolate + L-Homocysteine <=> Tetrahydrofolate + L-Methionine (R00946, EC 2.1.1.13). Catalysed by 5-methyltetrahydrofolate--homocysteine methyltransferase: Riean_1780, Riean_1781. Alternatively: 5-Methyltetrahydropteroyltri-L-glutamate + L-Homocysteine <=> Tetrahydropteroyltri-L-glutamate + L-Methionine (R04405, EC 2.1.1.14). Catalysed by 5-methyltetrahydropteroyltriglutamate--homocysteine methyltransferase: Riean_0510.

## Reaction sequence 8 (genes listed for only part of it)
1) Phosphoenolpyruvate + D-Erythrose 4-phosphate => 2-Dehydro-3-deoxy-D-arabino-heptonate 7-phosphate. Reaction R01826. No gene is listed for this step.
2) 2-Dehydro-3-deoxy-D-arabino-heptonate 7-phosphate => 3-Dehydroquinate. 2-Dehydro-3-deoxy-D-arabino-heptonate 7-phosphate <=> 3-Dehydroquinate + Orthophosphate (R03083, EC 4.2.3.4). Catalysed by 3-dehydroquinate synthase: Riean_1777.
3) 3-Dehydroquinate => 3-Dehydroshikimate. 3-Dehydroquinate <=> 3-Dehydroshikimate + H2O (R03084, EC 4.2.1.10). Catalysed by 3-dehydroquinate dehydratase II: Riean_1184.
4) 3-Dehydroshikimate => Shikimate. Reaction R02413. No gene is listed for this step.
5) Shikimate => Shikimate 3-phosphate. ATP + Shikimate <=> ADP + Shikimate 3-phosphate (R02412, EC 2.7.1.71). Catalysed by shikimate kinase: Riean_0493.
6) Shikimate 3-phosphate => 5-O-(1-Carboxyvinyl)-3-phosphoshikimate. Phosphoenolpyruvate + Shikimate 3-phosphate <=> Orthophosphate + 5-O-(1-Carboxyvinyl)-3-phosphoshikimate (R03460, EC 2.5.1.19). Catalysed by 3-phosphoshikimate 1-carboxyvinyltransferase: Riean_0769.
7) 5-O-(1-Carboxyvinyl)-3-phosphoshikimate => Chorismate. 5-O-(1-Carboxyvinyl)-3-phosphoshikimate <=> Chorismate + Orthophosphate (R01714, EC 4.2.3.5). Catalysed by chorismate synthase: Riean_0535.

## Reaction sequence 9
1) Chorismate <=> Prephenate (R01715, EC 5.4.99.5). Catalysed by chorismate mutase: Riean_0514.
2) Prephenate => Phenylpyruvate. Prephenate <=> Phenylpyruvate + H2O + CO2 (R01373, EC 4.2.1.51). Catalysed by prephenate dehydratase: Riean_0357.
3) Phenylpyruvate => L-Phenylalanine. L-Phenylalanine + 2-Oxoglutarate <=> Phenylpyruvate + L-Glutamate (R00694, EC 2.6.1.1). Catalysed by aspartate aminotransferase: Riean_0108, Riean_0681, Riean_1125.

## Reaction sequence 10
1) Chorismate => Prephenate. Reaction R01715 (Riean_0514), as in step 1 of reaction sequence 9.
2) Prephenate => 3-(4-Hydroxyphenyl)pyruvate. Prephenate + NAD+ <=> 3-(4-Hydroxyphenyl)pyruvate + CO2 + NADH + H+ (R01728, EC 1.3.1.12). Catalysed by prephenate dehydrogenase: Riean_1878.
3) 3-(4-Hydroxyphenyl)pyruvate => L-Tyrosine. L-Tyrosine + 2-Oxoglutarate <=> 3-(4-Hydroxyphenyl)pyruvate + L-Glutamate (R00734, EC 2.6.1.1). Catalysed by aspartate aminotransferase: Riean_0108, Riean_0681, Riean_1125.

## Reaction sequence 11 (genes listed for only part of it)
1) 3-Phospho-D-glycerate <=> 3-Phosphonooxypyruvate. 3-Phospho-D-glycerate + NAD+ <=> 3-Phosphonooxypyruvate + NADH + H+ (R01513, EC 1.1.1.95). Catalysed by D-3-phosphoglycerate dehydrogenase / 2-oxoglutarate reductase: Riean_0149, Riean_1573.
2) 3-Phosphonooxypyruvate <=> O-Phospho-L-serine. O-Phospho-L-serine + 2-Oxoglutarate <=> 3-Phosphonooxypyruvate + L-Glutamate (R04173, EC 2.6.1.52). Catalysed by phosphoserine aminotransferase: Riean_0150.
3) O-Phospho-L-serine => L-Serine. Reaction R00582. No gene is listed for this step.

## Reaction sequence 12 (genes listed for only part of it)
1) D-Ribulose 5-phosphate + Formaldehyde <=> D-arabino-Hex-3-ulose 6-phosphate. Reaction R05338. No gene is listed for this step.
2) D-arabino-Hex-3-ulose 6-phosphate <=> D-Fructose 6-phosphate. Reaction R05339. No gene is listed for this step.
3) D-Fructose 6-phosphate <=> D-Fructose 1,6-bisphosphate. ATP + D-Fructose 6-phosphate <=> ADP + D-Fructose 1,6-bisphosphate (R00756, EC 2.7.1.11). Catalysed by 6-phosphofructokinase 1: Riean_0595.
4) D-Fructose 1,6-bisphosphate <=> D-Glyceraldehyde 3-phosphate. D-Fructose 1,6-bisphosphate <=> Glycerone phosphate + D-Glyceraldehyde 3-phosphate (R01068, EC 4.1.2.13). Catalysed by fructose-bisphosphate aldolase, class II: Riean_0927.

## Further reactions
- 3-Methyl-2-oxobutanoic acid <=> L-Valine. L-Valine + 2-Oxoglutarate <=> 3-Methyl-2-oxobutanoic acid + L-Glutamate (R01214, EC 2.6.1.42). Catalysed by branched-chain amino acid aminotransferase: Riean_1708.
- (S)-3-Methyl-2-oxopentanoic acid <=> L-Isoleucine. L-Isoleucine + 2-Oxoglutarate <=> (S)-3-Methyl-2-oxopentanoic acid + L-Glutamate (R02199, EC 2.6.1.42). Catalysed by branched-chain amino acid aminotransferase: Riean_1708.
- N-Acetyl-L-glutamate 5-semialdehyde => N-Acetylornithine. N-Acetylornithine + 2-Oxoglutarate <=> N-Acetyl-L-glutamate 5-semialdehyde + L-Glutamate (R02283, EC 2.6.1.11). Catalysed by acetylornithine/N-succinyldiaminopimelate aminotransferase: Riean_1619.
- L-Methionine => S-Adenosyl-L-methionine. Orthophosphate + Diphosphate + S-Adenosyl-L-methionine <=> ATP + L-Methionine + H2O (R00177, EC 2.5.1.6). Catalysed by S-adenosylmethionine synthetase: Riean_1426.
- S-Adenosyl-L-homocysteine => S-Ribosyl-L-homocysteine. S-Adenosyl-L-homocysteine + H2O <=> S-Ribosyl-L-homocysteine + Adenine (R00194, EC 3.2.2.9). Catalysed by adenosylhomocysteine nucleosidase: Riean_1667.
- L-Arogenate => L-Phenylalanine. L-Arogenate <=> L-Phenylalanine + H2O + CO2 (R00691, EC 4.2.1.51). Catalysed by prephenate dehydratase: Riean_0357.
- L-Serine + L-Homocysteine => L-Cystathionine. L-Serine + L-Homocysteine <=> L-Cystathionine + H2O (R01290, EC 4.2.1.22). Catalysed by cystathionine beta-synthase: Riean_0472.
- D-Ribose 5-phosphate => 5-Phospho-alpha-D-ribose 1-diphosphate. ATP + D-Ribose 5-phosphate <=> AMP + 5-Phospho-alpha-D-ribose 1-diphosphate (R01049, EC 2.7.6.1). Catalysed by ribose-phosphate pyrophosphokinase: Riean_1258.
- L-Aspartate <=> Oxaloacetate. L-Aspartate + 2-Oxoglutarate <=> Oxaloacetate + L-Glutamate (R00355, EC 2.6.1.1). Catalysed by aspartate aminotransferase: Riean_0108, Riean_0681, Riean_1125.
- L-Aspartate => L-Asparagine. ATP + L-Aspartate + L-Glutamine + H2O <=> AMP + Diphosphate + L-Asparagine + L-Glutamate (R00578, EC 6.3.5.4). Catalysed by asparagine synthase (glutamine-hydrolysing): Riean_0193, Riean_0749.
- L-Glutamate => L-Glutamine. ATP + L-Glutamate + Ammonia <=> ADP + Orthophosphate + L-Glutamine (R00253, EC 6.3.1.2). Catalysed by glutamine synthetase: Riean_1275.
- Glycine <=> L-Serine. 5,10-Methylenetetrahydrofolate + Glycine + H2O <=> Tetrahydrofolate + L-Serine (R00945, EC 2.1.2.1). Catalysed by glycine hydroxymethyltransferase: Riean_0763.
- L-Serine => Pyruvate. L-Serine <=> Pyruvate + Ammonia (R00220, EC 4.3.1.17). Catalysed by L-serine dehydratase: Riean_1690.
- O-Phospho-L-serine => L-Cysteine. O-Phospho-L-serine + Hydrogen sulfide <=> L-Cysteine + Orthophosphate (R07274, EC 2.5.1.47). Catalysed by cysteine synthase: Riean_1629.
- L-Leucine <=> 4-Methyl-2-oxopentanoate. L-Leucine + 2-Oxoglutarate <=> 4-Methyl-2-oxopentanoate + L-Glutamate (R01090, EC 2.6.1.42). Catalysed by branched-chain amino acid aminotransferase: Riean_1708.

The pathway described above: Biosynthesis of amino acids - Riemerella anatipestifer ATCC 11845 = DSM 15868
KEGG pathway ran01230
Class: Pathway map

## Modules complete in this genome
- Cysteine biosynthesis, serine => cysteine (M00021)
- Tryptophan biosynthesis, chorismate => tryptophan (M00023)
- Citrate cycle, first carbon oxidation, oxaloacetate => 2-oxoglutarate (M00010)
- Glycolysis, core module involving three-carbon compounds (M00002)
- PRPP biosynthesis, ribose-5P => PRPP (M00005)
- Pentose phosphate pathway, non-oxidative phase, fructose-6P => ribose-5P (M00007)
